Nitrogen metabolism - Burkholderia mallei 6
KEGG pathway bmae00910
Organism: Burkholderia mallei 6 (Prokaryotes > Bacteria > Betaproteobacteria > Burkholderia)
Projected from a reference pathway through KEGG orthologs, so not all of it need apply to this organism.
Class: Metabolism > Energy metabolism

[Assimilatory nitrate reduction, nitrate => ammonia (module M00531, complete in this genome)]
(1) Nitrate <=> Nitrite. Nitrite + Acceptor + H2O <=> Nitrate + Reduced acceptor (R00798, EC 1.7.99.-). Catalysed by nitrate reductase / nitrite oxidoreductase, alpha subunit: DM78_2029; nitrate reductase / nitrite oxidoreductase, beta subunit: narH (DM78_2030); assimilatory nitrate reductase catalytic subunit: DM78_744; nitrate reductase gamma subunit: narI (DM78_2032).
(2) Nitrite => Ammonia. Ammonia + 3 NAD+ + 2 H2O <=> Nitrite + 3 NADH + 3 H+ (R00787, EC 1.7.1.15, 1.7.1.4). Catalysed by nitrite reductase (NADH) large subunit: nirB (DM78_3794); nitrite reductase (NADH) small subunit: nirD (DM78_3793); nitrite reductase [NAD(P)H] small subunit: DM78_745; nitrite reductase [NAD(P)H] large subunit: nirB (DM78_746). Alternatively: Ammonia + 3 NADP+ + 2 H2O <=> Nitrite + 3 NADPH + 3 H+ (R00789, EC 1.7.1.4). Catalysed by nitrite reductase [NAD(P)H] small subunit: DM78_745; nitrite reductase [NAD(P)H] large subunit: nirB.

[Denitrification, nitrate => nitrogen (module M00529, partly present)]
(1) Nitrate <=> Nitrite. Reaction R00798 (DM78_2029, narH, DM78_744, narI), as in step 1 of module M00531.
(2) Nitrite => Nitric oxide. Nitric oxide + H2O + Ferricytochrome c <=> Nitrite + Ferrocytochrome c + H+ (R00783, EC 1.7.2.1). Catalysed by nitrite reductase (NO-forming): nirK (DM78_3373), DM78_3411. Alternatively: Nitric oxide + H2O + Oxidized azurin <=> Nitrite + Reduced azurin + H+ (R00785, EC 1.7.2.1). Catalysed by nitrite reductase (NO-forming): nirK, DM78_3411.
(3) Nitric oxide => Nitrous oxide. 2 Nitric oxide + 2 Ferrocytochrome c + 2 H+ <=> Nitrous oxide + 2 Ferricytochrome c + H2O (R00294, EC 1.7.2.5). Catalysed by nitric oxide reductase subunit B: DM78_1222, DM78_3412.
(4) Nitrous oxide => Nitrogen. Nitrogen + 2 Ferricytochrome c + H2O <=> Nitrous oxide + 2 Ferrocytochrome c + 2 H+ (R02804, EC 1.7.2.4). Catalysed by nitrous-oxide reductase: nosZ (DM78_1546).

[Further reactions]
- Nitrate => Nitrite. Nitrate + Hydroquinone <=> Nitrite + Quinone + H2O (R09497, EC 1.7.5.1). Catalysed by nitrate reductase / nitrite oxidoreductase, alpha subunit: DM78_2029; nitrate reductase / nitrite oxidoreductase, beta subunit: narH; nitrate reductase gamma subunit: narI.
- Carbamoyl phosphate => Carbamate. ATP + Carbamate <=> ADP + Carbamoyl phosphate (R01395, EC 2.7.2.2). Catalysed by carbamate kinase: arcC (DM78_1477).
- Ammonia => L-Glutamine. ATP + L-Glutamate + Ammonia <=> ADP + Orthophosphate + L-Glutamine (R00253, EC 6.3.1.2). Catalysed by glutamine synthetase: DM78_1237, glnA (DM78_2042).
- L-Glutamate <=> Ammonia. L-Glutamate + NAD+ + H2O <=> 2-Oxoglutarate + Ammonia + NADH + H+ (R00243, EC 1.4.1.3). Catalysed by glutamate dehydrogenase (NAD(P)+): DM78_614.
- L-Glutamate <=> Ammonia. L-Glutamate + NADP+ + H2O <=> 2-Oxoglutarate + Ammonia + NADPH + H+ (R00248, EC 1.4.1.13, 1.4.1.3). Catalysed by glutamate dehydrogenase (NAD(P)+): DM78_614; glutamate synthase (NADPH) large chain: DM78_128; glutamate synthase (NADPH) small chain: gltD (DM78_129).
- L-Glutamine => L-Glutamate. 2 L-Glutamate + NADP+ <=> L-Glutamine + 2-Oxoglutarate + NADPH + H+ (R00114, EC 1.4.1.13). Catalysed by glutamate synthase (NADPH) large chain: DM78_128; glutamate synthase (NADPH) small chain: gltD.
- CO2 => HCO3-. HCO3- + H+ <=> CO2 + H2O (R10092, EC 4.2.1.1). Catalysed by carbonic anhydrase: DM78_2383, DM78_2844, cynT (DM78_639); carbonic anhydrase: DM78_1983.
- HCO3- + Cyanate => Carbamate. Cyanate + H+ + HCO3- <=> CO2 + Carbamate (R03546, EC 4.2.1.104). Catalysed by cyanate lyase: cynS (DM78_640).
- 2-Nitropropane => Nitrite. Ethylnitronate + Oxygen + Reduced FMN <=> Acetaldehyde + Nitrite + FMN + H2O (R00025, EC 1.13.12.16). Catalysed by nitronate monooxygenase: DM78_1211, DM78_1637, DM78_845.

[Other genes on the map]
- DM78_2027: major Facilitator Superfamily protein [K02575]
- narK (DM78_2028): nitrite transporter family protein [K02575]
- DM78_3795: major Facilitator Superfamily protein [K02575]
- DM78_616: major Facilitator Superfamily protein [K02575]

[Modules complete in this genome]
- Assimilatory nitrate reduction, nitrate => ammonia (M00531)
- Dissimilatory nitrate reduction, nitrate => ammonia (M00530)
